Naphthalene degradation in Escherichia coli FDA504
Subsystem of AGORA2 Escherichia coli FDA504, a genome-scale metabolic model of Escherichia coli FDA504, version 2.01. It holds 5 reactions and 3 genes.

- 4-Hydroxymethylsalicylate + 2 proton + Nicotinamide adenine dinucleotide - reduced + O2 -> 4-Hydroxymethylcatechol + Carbon dioxide + Water + Nicotinamide adenine dinucleotide in the cytosol. salicylate,NADH:oxygen oxidoreductase (EC 1.14.13.1), encoded by WP_000170147.1.
- 2 proton + m-Cresotic acid + Nicotinamide adenine dinucleotide - reduced + O2 -> 4-Methylcatechol + Carbon dioxide + Water + Nicotinamide adenine dinucleotide in the cytosol. salicylate,NADH:oxygen oxidoreductase (EC 1.14.13.1), encoded by WP_000170147.1.
- 2-Methylnaphthalene + Fumarate -> Naphthyl-2-methyl-succinic acid in the cytosol. Spore photoproduct lyase (EC 4.1.99.-), encoded by WP_001076997.1.
- Naphthyl-2-methyl-succinic acid + Succinyl-CoA <-> Naphthyl-2-methyl-succinyl-CoA + Succinate in the cytosol. Acetyl-CoA:acetoacetyl-CoA transferase, alpha subunit (EC 2.8.3.8) (EC 2.8.3.-), encoded by BC21_RS13095 and BC21_RS13095.
- 3-Methylsalicylate + 2 proton + Nicotinamide adenine dinucleotide - reduced + O2 -> 3-Methylcatechol + Carbon dioxide + Water + Nicotinamide adenine dinucleotide in the cytosol. salicylate,NADH:oxygen oxidoreductase (EC 1.14.13.1), encoded by WP_000170147.1.